Tyrosine metabolism in Turicimonas muris YL45
Subsystem of EMBL GEMs Turicimonas muris YL45, a genome-scale metabolic model of Turicimonas muris YL45. It holds 3 reactions and 1 gene.
The model file names no subsystems; reactions are grouped by the subsystem or pathway that their identifiers have in BiGG, VMH, KEGG or MetaCyc, so a group may be only a fragment of its pathway.

- H2O + NAD+ + 2-Hydroxy-5-carboxymethylmuconate-Semialdehyde → 2 H+ + NADH + 5-Carboxymethyl-2-hydroxymuconate in the cytosol. 4 carboxy 2 hydroxymuconate 6 semialdehyde dehydrogenase (EC 1.2.1.60), no gene assigned.
- 5-Carboxymethyl-2-hydroxymuconate → 5-Carboxy-2-oxohept-3-enedioate in the cytosol. 5 carboxymethyl 2 hydroxymuconate delta isomerase (EC 5.3.3.10), no gene assigned.
- 2-Hydroxyhepta-2-4-dienedioate ⇌ 2-Oxohept-3-ene-1,7-dioate in the cytosol. 2-hydroxyhepta-2,4-diene-1,7-dioate isomerase, encoded by I5Q81_RS12695 [WP_066591919_1].